Pathway: Biosynthesis of secondary metabolites - Sideroxyarcus emersonii (part 2 of 2)
KEGG pathway seme01110
Organism: Sideroxyarcus emersonii (Prokaryotes > Bacteria > Betaproteobacteria > Sideroxyarcus)
Derived from the reference map by orthology, which does not show that the pathway is active here.

## Further reactions
- Demethylmenaquinol <=> Menaquinol. Demethylmenaquinol + S-Adenosyl-L-methionine <=> Menaquinol + S-Adenosyl-L-homocysteine (R09736, EC 2.1.1.163). Catalysed by demethylmenaquinone methyltransferase / 2-methoxy-6-polyprenyl-1,4-benzoquinol methylase: MIZ01_2706.
- D-Fructose 6-phosphate <=> D-Mannose 6-phosphate. D-Mannose 6-phosphate <=> D-Fructose 6-phosphate (R00772, EC 5.3.1.8). Catalysed by mannose-1-phosphate guanylyltransferase / mannose-6-phosphate isomerase: MIZ01_2630.
- D-Mannose 6-phosphate <=> D-Mannose 1-phosphate (R01818, EC 5.4.2.8). Catalysed by phosphomannomutase / phosphoglucomutase: MIZ01_1855.
- D-Mannose 1-phosphate <=> GDP-mannose. GTP + D-Mannose 1-phosphate <=> Diphosphate + GDP-mannose (R00885, EC 2.7.7.13). Catalysed by mannose-1-phosphate guanylyltransferase / mannose-6-phosphate isomerase: MIZ01_2630.
- Anthraniloyl-CoA <=> 2-Methylquinolin-4-ol. Anthraniloyl-CoA + 2 Malonyl-CoA <=> 2-Methylquinolin-4-ol + 3 CO2 + 3 CoA (R12049, EC 2.3.1.-). Catalysed by acyl carrier protein: MIZ01_0261, MIZ01_0262, MIZ01_0346, MIZ01_1376.
- Indoleglycerol phosphate <=> Indole. Indoleglycerol phosphate <=> Indole + D-Glyceraldehyde 3-phosphate (R02340, EC 4.2.1.20). Catalysed by tryptophan synthase alpha chain: MIZ01_1869; tryptophan synthase beta chain: MIZ01_1870.
- L-Methionine <=> S-Adenosyl-L-methionine. Orthophosphate + Diphosphate + S-Adenosyl-L-methionine <=> ATP + L-Methionine + H2O (R00177, EC 2.5.1.6). Catalysed by S-adenosylmethionine synthetase: MIZ01_0141.
- Chorismate <=> Prephenate (R01715, EC 5.4.99.5). Catalysed by chorismate mutase / prephenate dehydratase: MIZ01_1816.
- Prephenate <=> Phenylpyruvate. Prephenate <=> Phenylpyruvate + H2O + CO2 (R01373, EC 4.2.1.51). Catalysed by chorismate mutase / prephenate dehydratase: MIZ01_1816.
- Phenylpyruvate <=> L-Phenylalanine. L-Phenylalanine + 2-Oxoglutarate <=> Phenylpyruvate + L-Glutamate (R00694, EC 2.6.1.1, 2.6.1.9). Catalysed by aspartate aminotransferase: MIZ01_1551; histidinol-phosphate aminotransferase: MIZ01_0522, MIZ01_1815.
- L-Arogenate <=> L-Phenylalanine. L-Arogenate <=> L-Phenylalanine + H2O + CO2 (R00691, EC 4.2.1.51). Catalysed by chorismate mutase / prephenate dehydratase: MIZ01_1816.
- L-Glutamate + L-Cysteine => gamma-L-Glutamyl-L-cysteine. ATP + L-Glutamate + L-Cysteine <=> ADP + Orthophosphate + gamma-L-Glutamyl-L-cysteine (R00894, EC 6.3.2.2). Catalysed by glutamate---cysteine ligase: MIZ01_0078.
- trans,trans-Farnesyl diphosphate <=> di-trans,poly-cis-Undecaprenyl diphosphate. trans,trans-Farnesyl diphosphate + 8 Isopentenyl diphosphate <=> di-trans,poly-cis-Undecaprenyl diphosphate + 8 Diphosphate (R06447, EC 2.5.1.31). Catalysed by undecaprenyl diphosphate synthase: MIZ01_1439.
- trans,trans-Farnesyl diphosphate <=> all-trans-Octaprenyl diphosphate. trans,trans-Farnesyl diphosphate + 5 Isopentenyl diphosphate <=> all-trans-Octaprenyl diphosphate + 5 Diphosphate (R09248, EC 2.5.1.90). Catalysed by octaprenyl-diphosphate synthase: MIZ01_0226.
- S-Farnesyl protein <=> Protein C-terminal S-farnesyl-L-cysteine. S-Farnesyl protein + H2O <=> Protein C-terminal S-farnesyl-L-cysteine + Peptide (R09845, EC 3.4.24.84). Catalysed by STE24 endopeptidase: MIZ01_0973.
- Acyl-carrier protein + Malonyl-CoA <=> Malonyl-[acyl-carrier protein]. Malonyl-CoA + Acyl-carrier protein <=> CoA + Malonyl-[acyl-carrier protein] (R01626, EC 2.3.1.39). Catalysed by [acyl-carrier-protein] S-malonyltransferase: MIZ01_1374, MIZ01_2272.
- Acetyl-CoA <=> Malonyl-CoA. ATP + Acetyl-CoA + HCO3- <=> ADP + Orthophosphate + Malonyl-CoA (R00742, EC 6.4.1.2). Catalysed by acetyl-CoA carboxylase, biotin carboxylase subunit: MIZ01_2588; acetyl-CoA carboxylase carboxyl transferase subunit alpha: MIZ01_1208; acetyl-CoA carboxylase carboxyl transferase subunit beta: MIZ01_1868; acetyl-CoA carboxylase biotin carboxyl carrier protein: MIZ01_2587.
- Acetate <=> Acetyl-CoA. ATP + Acetate + CoA <=> AMP + Diphosphate + Acetyl-CoA (R00235, EC 6.2.1.1). Catalysed by acetyl-CoA synthetase: MIZ01_1100.
- Propanoyl-CoA + Acetyl-CoA <=> 2-Methylacetoacetyl-CoA. Propanoyl-CoA + Acetyl-CoA <=> CoA + 2-Methylacetoacetyl-CoA (R00927, EC 2.3.1.16). Catalysed by acetyl-CoA acyltransferase: MIZ01_1623.
- Malonyl-CoA <=> Dodecanoyl-[acyl-carrier protein]. Malonyl-CoA + Acetyl-CoA <=> Dodecanoyl-[acyl-carrier protein] (R11671). Catalysed by 3-oxoacyl-[acyl-carrier protein] reductase: MIZ01_0260, MIZ01_1375; enoyl-[acyl-carrier protein] reductase I: MIZ01_1564; [acyl-carrier-protein] S-malonyltransferase: MIZ01_1374, MIZ01_2272.
- L-Aspartate <=> Oxaloacetate. L-Aspartate + 2-Oxoglutarate <=> Oxaloacetate + L-Glutamate (R00355, EC 2.6.1.1). Catalysed by aspartate aminotransferase: MIZ01_1551.
- Pyruvate <=> Phosphoenolpyruvate. ATP + Pyruvate + H2O <=> AMP + Phosphoenolpyruvate + Orthophosphate (R00199, EC 2.7.9.2). Catalysed by pyruvate, water dikinase: MIZ01_2212.
- Pyruvate <=> Phosphoenolpyruvate. ATP + Pyruvate <=> ADP + Phosphoenolpyruvate (R00200, EC 2.7.1.40). Catalysed by pyruvate kinase: MIZ01_0017.
- Pyruvate <=> Acetyl-CoA. Pyruvate + CoA + NAD+ <=> Acetyl-CoA + CO2 + NADH + H+ (R00209, EC 1.2.1.104). Catalysed by pyruvate dehydrogenase E1 component: MIZ01_2517; dihydrolipoyl dehydrogenase: MIZ01_2234; pyruvate dehydrogenase E2 component (dihydrolipoyllysine-residue acetyltransferase): MIZ01_2518.
- Pyruvate <=> Acetyl-CoA. 2 Reduced ferredoxin + Acetyl-CoA + CO2 + 2 H+ <=> 2 Oxidized ferredoxin + Pyruvate + CoA (R01196, EC 1.2.7.1). Catalysed by pyruvate ferredoxin oxidoreductase alpha subunit: MIZ01_0748; pyruvate ferredoxin oxidoreductase beta subunit: MIZ01_0749; pyruvate ferredoxin oxidoreductase gamma subunit: MIZ01_0747; pyruvate-ferredoxin/flavodoxin oxidoreductase: MIZ01_2219.
- 4-Coumarate <=> 4-Hydroxystyrene. 4-Coumarate <=> 4-Hydroxystyrene + CO2 (R02952, EC 4.1.1.102). Catalysed by flavin prenyltransferase: MIZ01_0327.
- L-Tyrosine <=> 3-(4-Hydroxyphenyl)pyruvate. L-Tyrosine + 2-Oxoglutarate <=> 3-(4-Hydroxyphenyl)pyruvate + L-Glutamate (R00734, EC 2.6.1.1, 2.6.1.9). Catalysed by aspartate aminotransferase: MIZ01_1551; histidinol-phosphate aminotransferase: MIZ01_0522, MIZ01_1815.
- Dimethylallyl diphosphate <=> tRNA containing 6-isopentenyladenosine. Dimethylallyl diphosphate + tRNA adenine <=> Diphosphate + tRNA containing 6-isopentenyladenosine (R01122, EC 2.5.1.75). Catalysed by tRNA dimethylallyltransferase: MIZ01_1168.
- Dimethylallyl diphosphate <=> 1-Hydroxy-2-methyl-2-butenyl 4-diphosphate. Dimethylallyl diphosphate + 2 Oxidized ferredoxin + H2O <=> 1-Hydroxy-2-methyl-2-butenyl 4-diphosphate + 2 Reduced ferredoxin + 2 H+ (R08210, EC 1.17.7.4). Catalysed by 4-hydroxy-3-methylbut-2-en-1-yl diphosphate reductase: MIZ01_1843.
- Menaquinone <=> Menaquinol. Menaquinone + H+ + NADH <=> Menaquinol + NAD+ (R02964, EC 1.6.5.2). Catalysed by NAD(P)H dehydrogenase (quinone): MIZ01_2698.
- Phylloquinol <=> Phylloquinone. Phylloquinone + NADH + H+ <=> Phylloquinol + NAD+ (R03816, EC 1.6.5.2). Catalysed by NAD(P)H dehydrogenase (quinone): MIZ01_2698.
- L-Valine <=> 3-Methyl-2-oxobutanoic acid. L-Valine + Pyruvate <=> 3-Methyl-2-oxobutanoic acid + L-Alanine (R01215, EC 2.6.1.66). Catalysed by alanine-synthesizing transaminase: MIZ01_1972.
- 2-Oxoglutarate <=> Succinyl-CoA. 2-Oxoglutarate + CoA + NAD+ <=> Succinyl-CoA + CO2 + NADH + H+ (R08549, EC 1.2.1.105). Catalysed by 2-oxoglutarate dehydrogenase E1 component: MIZ01_1608; dihydrolipoyl dehydrogenase: MIZ01_2234; 2-oxoglutarate dehydrogenase E2 component (dihydrolipoamide succinyltransferase): MIZ01_1607.
- L-Glutamate <=> 2-Oxoglutarate. 2 L-Glutamate + NADP+ <=> L-Glutamine + 2-Oxoglutarate + NADPH + H+ (R00114, EC 1.4.1.13). Catalysed by glutamate synthase (NADPH) large chain: MIZ01_0093; glutamate synthase (NADPH) small chain: MIZ01_0094.
- L-Glutamate <=> L-Glutamyl 5-phosphate. ATP + L-Glutamate <=> ADP + L-Glutamyl 5-phosphate (R00239, EC 2.7.2.11). Catalysed by glutamate 5-kinase: MIZ01_0938.
- L-Glutamate <=> N-Acetyl-L-glutamate. Acetyl-CoA + L-Glutamate <=> CoA + N-Acetyl-L-glutamate (R00259, EC 2.3.1.1). Catalysed by glutamate N-acetyltransferase / amino-acid N-acetyltransferase: MIZ01_2474; amino-acid N-acetyltransferase: MIZ01_2686.
- N-Acetyl-L-glutamate <=> N-Acetyl-L-glutamate 5-phosphate. ATP + N-Acetyl-L-glutamate <=> ADP + N-Acetyl-L-glutamate 5-phosphate (R02649, EC 2.7.2.8). Catalysed by acetylglutamate kinase: MIZ01_0670.
- Uroporphyrinogen I <=> Coproporphyrinogen I. Uroporphyrinogen I <=> Coproporphyrinogen I + 4 CO2 (R04972, EC 4.1.1.37). Catalysed by uroporphyrinogen decarboxylase: MIZ01_0095.
- Heme <=> Biliverdin-IX-delta. Heme + 3 Reduced acceptor + 3 Oxygen <=> Biliverdin-IX-delta + CO + Fe2+ + 3 Acceptor + 3 H2O (R11816, EC 1.14.99.58). Catalysed by heme oxygenase (biliverdin-IX-beta and delta-forming): MIZ01_0675.
- 3-Phospho-D-glycerate <=> 3-Phospho-D-glyceroyl phosphate. ATP + 3-Phospho-D-glycerate <=> ADP + 3-Phospho-D-glyceroyl phosphate (R01512, EC 2.7.2.3). Catalysed by phosphoglycerate kinase: MIZ01_0016.
- L-Serine <=> Pyruvate. L-Serine <=> Pyruvate + Ammonia (R00220, EC 4.3.1.19). Catalysed by threonine dehydratase: MIZ01_2514.
- L-Serine <=> O-Phospho-L-serine. O-Phospho-L-serine + H2O <=> L-Serine + Orthophosphate (R00582, EC 3.1.3.3). Catalysed by phosphoserine phosphatase: MIZ01_1987.
- O-Phospho-L-serine <=> 3-Phosphonooxypyruvate. O-Phospho-L-serine + 2-Oxoglutarate <=> 3-Phosphonooxypyruvate + L-Glutamate (R04173, EC 2.6.1.52). Catalysed by phosphoserine aminotransferase: MIZ01_1817, MIZ01_2261.
- L-Homocysteine <=> L-Methionine. 5-Methyltetrahydrofolate + L-Homocysteine <=> Tetrahydrofolate + L-Methionine (R00946, EC 2.1.1.13). Catalysed by 5-methyltetrahydrofolate--homocysteine methyltransferase: MIZ01_0057.
- 2-(2'-Methylthio)ethylmalic acid <=> 3-(2'-Methylthio)ethylmalic acid (R08620, EC 4.2.1.170). Catalysed by 3-isopropylmalate/(R)-2-methylmalate dehydratase large subunit: MIZ01_1879.
- 2-Oxo-5-methylthiopentanoic acid <=> Homomethionine. 2-Oxo-5-methylthiopentanoic acid + L-Amino acid <=> Homomethionine + 2-Oxo acid (R08622, EC 2.6.1.-). Catalysed by branched-chain amino acid aminotransferase: MIZ01_1852.
- D-Glycerate <=> 2-Phospho-D-glycerate. D-Glycerate + ATP <=> 2-Phospho-D-glycerate + ADP (R08572, EC 2.7.1.165). Catalysed by glycerate 2-kinase: MIZ01_1966.
- 2-Phospho-D-glycerate <=> Phosphoenolpyruvate. 2-Phospho-D-glycerate <=> Phosphoenolpyruvate + H2O (R00658, EC 4.2.1.11). Catalysed by enolase 1/2/3: MIZ01_1118.
- 2-Phospho-D-glycerate <=> 3-Phospho-D-glycerate (R01518, EC 5.4.2.12). Catalysed by 2,3-bisphosphoglycerate-independent phosphoglycerate mutase: MIZ01_2391.
- Ammonia <=> L-Glutamine. L-Glutamine + H2O <=> L-Glutamate + Ammonia (R00256, EC 6.3.5.5). Catalysed by carbamoyl-phosphate synthase large subunit: MIZ01_0987; carbamoyl-phosphate synthase small subunit: MIZ01_0986.
- L-Proline <=> (S)-1-Pyrroline-5-carboxylate. L-Proline + NAD+ <=> (S)-1-Pyrroline-5-carboxylate + NADH + H+ (R01248, EC 1.5.1.2). Catalysed by pyrroline-5-carboxylate reductase: MIZ01_2533.
- L-Proline <=> (S)-1-Pyrroline-5-carboxylate. L-Proline + NADP+ <=> (S)-1-Pyrroline-5-carboxylate + NADPH + H+ (R01251, EC 1.5.1.2). Catalysed by pyrroline-5-carboxylate reductase: MIZ01_2533.
- ATP + Glycerol <=> ADP + sn-Glycerol 3-phosphate (R00847, EC 2.7.1.30). Catalysed by glycerol kinase: MIZ01_2189.
- CDP-diacylglycerol <=> Phosphatidylserine. CDP-diacylglycerol + L-Serine <=> CMP + Phosphatidylserine (R01800, EC 2.7.8.8). Catalysed by CDP-diacylglycerol---serine O-phosphatidyltransferase: MIZ01_2138.
- Phosphatidylserine <=> Phosphatidylethanolamine. Phosphatidylserine <=> Phosphatidylethanolamine + CO2 (R02055, EC 4.1.1.65). Catalysed by phosphatidylserine decarboxylase: MIZ01_2139.
- Phosphatidate <=> CDP-diacylglycerol. CTP + Phosphatidate <=> Diphosphate + CDP-diacylglycerol (R01799, EC 2.7.7.41). Catalysed by phosphatidate cytidylyltransferase: MIZ01_1438.
- Phosphatidate <=> 1-Acyl-sn-glycerol 3-phosphate. Phosphatidate + CoA <=> 1-Acyl-sn-glycerol 3-phosphate + Acyl-CoA (R02241, EC 2.3.1.51). Catalysed by 1-acyl-sn-glycerol-3-phosphate acyltransferase: MIZ01_0373, MIZ01_2195.
- 1,2-Diacyl-sn-glycerol <=> Phosphatidate. ATP + 1,2-Diacyl-sn-glycerol <=> ADP + Phosphatidate (R02240, EC 2.7.1.107). Catalysed by diacylglycerol kinase (ATP): MIZ01_2197.
- ADP <=> ATP. ATP + NDP <=> ADP + Nucleoside triphosphate (R00331, EC 2.7.4.6). Catalysed by nucleoside-diphosphate kinase: MIZ01_1213.
- L-Glutamate 5-semialdehyde <=> L-Glutamyl 5-phosphate. L-Glutamate 5-semialdehyde + Orthophosphate + NADP+ <=> L-Glutamyl 5-phosphate + NADPH + H+ (R03313, EC 1.2.1.41). Catalysed by glutamate-5-semialdehyde dehydrogenase: MIZ01_2233.
- N-Acetyl-L-glutamate 5-semialdehyde <=> N-Acetyl-L-glutamate 5-phosphate. N-Acetyl-L-glutamate 5-semialdehyde + Orthophosphate + NADP+ <=> N-Acetyl-L-glutamate 5-phosphate + NADPH + H+ (R03443, EC 1.2.1.38). Catalysed by N-acetyl-gamma-glutamyl-phosphate reductase: MIZ01_2186.
- S-Adenosylmethioninamine + Putrescine <=> Spermidine. S-Adenosylmethioninamine + Putrescine <=> 5'-Methylthioadenosine + Spermidine (R01920, EC 2.5.1.16). Catalysed by spermidine synthase: MIZ01_1053, MIZ01_2415.
- sn-Glycerol 3-phosphate <=> Glycerone phosphate. sn-Glycerol 3-phosphate + NAD+ <=> Glycerone phosphate + NADH + H+ (R00842, EC 1.1.1.94). Catalysed by glycerol-3-phosphate dehydrogenase (NAD(P)+): MIZ01_2026, MIZ01_2381.
- sn-Glycerol 3-phosphate <=> Glycerone phosphate. sn-Glycerol 3-phosphate + NADP+ <=> Glycerone phosphate + NADPH + H+ (R00844, EC 1.1.1.94). Catalysed by glycerol-3-phosphate dehydrogenase (NAD(P)+): MIZ01_2026, MIZ01_2381.
- sn-Glycerol 3-phosphate <=> Glycerone phosphate. sn-Glycerol 3-phosphate + FAD <=> Glycerone phosphate + FADH2 (R00848, EC 1.1.5.3). Catalysed by glycerol-3-phosphate dehydrogenase: MIZ01_2190.
- sn-Glycerol 3-phosphate <=> 1-Acyl-sn-glycerol 3-phosphate. Acyl phosphate + sn-Glycerol 3-phosphate <=> 1-Acyl-sn-glycerol 3-phosphate + Orthophosphate (R12241, EC 2.3.1.275). Catalysed by acyl phosphate:glycerol-3-phosphate acyltransferase: MIZ01_0250.
- D-Ribulose 5-phosphate <=> D-Xylulose 5-phosphate (R01529, EC 5.1.3.1). Catalysed by ribulose-phosphate 3-epimerase: MIZ01_0179.
- 2-Polyprenyl-6-methoxyphenol <=> 2-Polyprenyl-6-methoxy-1,4-benzoquinone. 2-Polyprenyl-6-methoxyphenol + Oxygen <=> 2-Polyprenyl-6-methoxy-1,4-benzoquinone + H2O (R08773, EC 1.14.13.-). Catalysed by 2-octaprenyl-6-methoxyphenol hydroxylase: MIZ01_0048.
- 2-Polyprenyl-6-methoxy-1,4-benzoquinone <=> 2-Polyprenyl-3-methyl-6-methoxy-1,4-benzoquinone. 2-Polyprenyl-6-methoxy-1,4-benzoquinone + S-Adenosyl-L-methionine <=> 2-Polyprenyl-3-methyl-6-methoxy-1,4-benzoquinone + S-Adenosyl-L-homocysteine (R08774). Catalysed by demethylmenaquinone methyltransferase / 2-methoxy-6-polyprenyl-1,4-benzoquinol methylase: MIZ01_2706.
- 2-Polyprenyl-3-methyl-6-methoxy-1,4-benzoquinone <=> 2-Polyprenyl-3-methyl-5-hydroxy-6-methoxy-1,4-benzoquinone. 2-Polyprenyl-3-methyl-6-methoxy-1,4-benzoquinone + Reduced acceptor + Oxygen <=> 2-Polyprenyl-3-methyl-5-hydroxy-6-methoxy-1,4-benzoquinone + Acceptor + H2O (R08775, EC 1.14.13.-). Catalysed by 3-demethoxyubiquinol 3-hydroxylase: MIZ01_2204.
- D-Fructose 6-phosphate <=> D-Fructose 1,6-bisphosphate. ATP + D-Fructose 6-phosphate <=> ADP + D-Fructose 1,6-bisphosphate (R00756, EC 2.7.1.11). Catalysed by ATP-dependent phosphofructokinase / diphosphate-dependent phosphofructokinase: MIZ01_1148.
- D-Fructose 1,6-bisphosphate <=> Glycerone phosphate + D-Glyceraldehyde 3-phosphate (R01068, EC 4.1.2.13). Catalysed by fructose-bisphosphate aldolase, class II: MIZ01_0018, MIZ01_0479; fructose-bisphosphate aldolase, class I: MIZ01_1254.
- D-Glyceraldehyde 3-phosphate <=> Glycerone phosphate (R01015, EC 5.3.1.1). Catalysed by triosephosphate isomerase (TIM): MIZ01_0998.
- D-Glyceraldehyde 3-phosphate <=> 3-Phospho-D-glyceroyl phosphate. D-Glyceraldehyde 3-phosphate + Orthophosphate + NAD+ <=> 3-Phospho-D-glyceroyl phosphate + NADH + H+ (R01061, EC 1.2.1.12). Catalysed by glyceraldehyde 3-phosphate dehydrogenase (phosphorylating): MIZ01_0015.
- D-Glyceraldehyde 3-phosphate + D-Fructose 6-phosphate <=> D-Erythrose 4-phosphate + D-Xylulose 5-phosphate. D-Fructose 6-phosphate + D-Glyceraldehyde 3-phosphate <=> D-Erythrose 4-phosphate + D-Xylulose 5-phosphate (R01067, EC 2.2.1.1). Catalysed by transketolase: MIZ01_0014.
- D-Glyceraldehyde 3-phosphate + Sedoheptulose 7-phosphate <=> D-Xylulose 5-phosphate + D-Ribose 5-phosphate. Sedoheptulose 7-phosphate + D-Glyceraldehyde 3-phosphate <=> D-Ribose 5-phosphate + D-Xylulose 5-phosphate (R01641, EC 2.2.1.1). Catalysed by transketolase: MIZ01_0014.
- D-Ribose 5-phosphate <=> 5-Phospho-alpha-D-ribose 1-diphosphate. ATP + D-Ribose 5-phosphate <=> AMP + 5-Phospho-alpha-D-ribose 1-diphosphate (R01049, EC 2.7.6.1). Catalysed by ribose-phosphate pyrophosphokinase: MIZ01_2079.
- D-Ribose 5-phosphate <=> D-Ribulose 5-phosphate (R01056, EC 5.3.1.6). Catalysed by ribose 5-phosphate isomerase A: MIZ01_2501.
- D-Glyceraldehyde 3-phosphate + Sedoheptulose 7-phosphate <=> D-Erythrose 4-phosphate + D-Fructose 6-phosphate. Sedoheptulose 7-phosphate + D-Glyceraldehyde 3-phosphate <=> D-Erythrose 4-phosphate + D-Fructose 6-phosphate (R08575, EC 2.2.1.2). Catalysed by transaldolase: MIZ01_1772.
- D-Fructose 6-phosphate <=> D-Fructose 1,6-bisphosphate. D-Fructose 1,6-bisphosphate + H2O <=> D-Fructose 6-phosphate + Orthophosphate (R00762, EC 3.1.3.11). Catalysed by fructose-1,6-bisphosphatase I: MIZ01_0023.
- D-Fructose 6-phosphate <=> D-Fructose 1,6-bisphosphate. Diphosphate + D-Fructose 6-phosphate <=> Orthophosphate + D-Fructose 1,6-bisphosphate (R00764, EC 2.7.1.90). Catalysed by ATP-dependent phosphofructokinase / diphosphate-dependent phosphofructokinase: MIZ01_1148.
- 2-Oxoadipate <=> Glutaryl-CoA. 2-Oxoadipate + CoA + NAD+ <=> Glutaryl-CoA + CO2 + NADH + H+ (R01933, EC 1.2.1.-). Catalysed by dihydrolipoyl dehydrogenase: MIZ01_2234; 2-oxoglutarate dehydrogenase E2 component (dihydrolipoamide succinyltransferase): MIZ01_1607.
- Indole <=> L-Tryptophan. L-Serine + Indole <=> L-Tryptophan + H2O (R00674, EC 4.2.1.20). Catalysed by tryptophan synthase alpha chain: MIZ01_1869; tryptophan synthase beta chain: MIZ01_1870.
- L-Arginine <=> Agmatine. L-Arginine <=> Agmatine + CO2 (R00566, EC 4.1.1.19). Catalysed by arginine decarboxylase: MIZ01_2276.
- Prephenate <=> 3-(4-Hydroxyphenyl)pyruvate. Prephenate + NAD+ <=> 3-(4-Hydroxyphenyl)pyruvate + CO2 + NADH + H+ (R01728, EC 1.3.1.12). Catalysed by prephenate dehydrogenase: MIZ01_1813.
- Isocitrate <=> Oxalosuccinate. Isocitrate + NADP+ <=> Oxalosuccinate + NADPH + H+ (R01899, EC 1.1.1.42). Catalysed by isocitrate dehydrogenase: MIZ01_0908.
- Oxalosuccinate <=> 2-Oxoglutarate. Oxalosuccinate <=> 2-Oxoglutarate + CO2 (R00268, EC 1.1.1.42). Catalysed by isocitrate dehydrogenase: MIZ01_0908.
- (S)-Malate <=> Oxaloacetate. (S)-Malate + Quinone <=> Oxaloacetate + Hydroquinone (R00361, EC 1.1.5.4). Catalysed by malate dehydrogenase (quinone): MIZ01_0344.
- (S)-Malate <=> Fumarate. (S)-Malate <=> Fumarate + H2O (R01082, EC 4.2.1.2). Catalysed by fumarate hydratase, class I: MIZ01_1714.
- D-Glucose 1-phosphate <=> alpha-D-Glucose 6-phosphate (R00959, EC 5.4.2.2). Catalysed by phosphoglucomutase: MIZ01_1120; phosphomannomutase / phosphoglucomutase: MIZ01_1855.
- alpha-D-Glucose 6-phosphate <=> beta-D-Glucose 6-phosphate (R02739, EC 5.1.3.15, 5.3.1.9). Catalysed by glucose-6-phosphate 1-epimerase: MIZ01_1828; glucose-6-phosphate isomerase: MIZ01_1578.
- beta-D-Glucose 6-phosphate <=> D-Glucono-1,5-lactone 6-phosphate. beta-D-Glucose 6-phosphate + NADP+ <=> D-Glucono-1,5-lactone 6-phosphate + NADPH + H+ (R02736, EC 1.1.1.363, 1.1.1.49). Catalysed by glucose-6-phosphate 1-dehydrogenase: MIZ01_1775.
- D-Glucono-1,5-lactone 6-phosphate <=> 6-Phospho-D-gluconate. D-Glucono-1,5-lactone 6-phosphate + H2O <=> 6-Phospho-D-gluconate (R02035, EC 3.1.1.31). Catalysed by 6-phosphogluconolactonase: MIZ01_1774.
- 6-Phospho-D-gluconate <=> D-Ribulose 5-phosphate. 6-Phospho-D-gluconate + NADP+ <=> D-Ribulose 5-phosphate + CO2 + NADPH + H+ (R01528, EC 1.1.1.44). Catalysed by 6-phosphogluconate dehydrogenase: MIZ01_1773.
- 6-Phospho-D-gluconate <=> D-Ribulose 5-phosphate. 6-Phospho-D-gluconate + NAD+ <=> D-Ribulose 5-phosphate + CO2 + NADH + H+ (R10221, EC 1.1.1.343). Catalysed by 6-phosphogluconate dehydrogenase: MIZ01_1773.
- beta-D-Glucose 6-phosphate <=> D-Glucono-1,5-lactone 6-phosphate. beta-D-Glucose 6-phosphate + NAD+ <=> D-Glucono-1,5-lactone 6-phosphate + NADH + H+ (R10907, EC 1.1.1.363). Catalysed by glucose-6-phosphate 1-dehydrogenase: MIZ01_1775.
- alpha-D-Glucose 6-phosphate <=> beta-D-Fructose 6-phosphate (R02740, EC 5.3.1.9). Catalysed by glucose-6-phosphate isomerase: MIZ01_1578.
- alpha-D-Glucose 6-phosphate <=> D-Fructose 6-phosphate (R13199, EC 5.3.1.9). Catalysed by glucose-6-phosphate isomerase: MIZ01_1578.
- D-Glucose 1-phosphate <=> D-Glucose 6-phosphate (R08639, EC 5.4.2.2). Catalysed by phosphoglucomutase: MIZ01_1120; phosphomannomutase / phosphoglucomutase: MIZ01_1855.
- D-Glucose 6-phosphate <=> D-Glucose. ATP + D-Glucose <=> ADP + D-Glucose 6-phosphate (R00299, EC 2.7.1.2). Catalysed by glucokinase: MIZ01_0923.
- D-Glucose 6-phosphate <=> D-Fructose 6-phosphate (R00771, EC 5.3.1.9). Catalysed by glucose-6-phosphate isomerase: MIZ01_1578.
- 1D-myo-Inositol 3-phosphate <=> myo-Inositol. 1D-myo-Inositol 3-phosphate + H2O <=> myo-Inositol + Orthophosphate (R01187, EC 3.1.3.25). Catalysed by myo-inositol-1(or 4)-monophosphatase: MIZ01_2012, MIZ01_2529.
- Starch <=> D-Glucose 1-phosphate. Starch + Orthophosphate <=> Amylose + D-Glucose 1-phosphate (R02111, EC 2.4.1.1). Catalysed by glycogen phosphorylase: MIZ01_0922, MIZ01_1573, MIZ01_1776, MIZ01_1792; 4-alpha-glucanotransferase: MIZ01_1574.
- L-Homoserine <=> O-Succinyl-L-homoserine. Succinyl-CoA + L-Homoserine <=> CoA + O-Succinyl-L-homoserine (R01777, EC 2.3.1.46). Catalysed by homoserine O-acetyltransferase/O-succinyltransferase: MIZ01_0035.
- Succinate <=> Succinyl-CoA. ATP + Succinate + CoA <=> ADP + Orthophosphate + Succinyl-CoA (R00405, EC 6.2.1.5). Catalysed by succinyl-CoA synthetase alpha subunit: MIZ01_0416; succinyl-CoA synthetase beta subunit: MIZ01_0415.
- Succinate <=> Fumarate. Quinone + Succinate <=> Hydroquinone + Fumarate (R02164, EC 1.3.5.1). Catalysed by succinate dehydrogenase flavoprotein subunit: MIZ01_1612; succinate dehydrogenase iron-sulfur subunit: MIZ01_1611; succinate dehydrogenase cytochrome b subunit: MIZ01_1614; succinate dehydrogenase membrane anchor subunit: MIZ01_1613.
- L-Threonine <=> 2-Oxobutanoate. L-Threonine <=> 2-Oxobutanoate + Ammonia (R00996, EC 4.3.1.19). Catalysed by threonine dehydratase: MIZ01_2514.
- beta-Citronellol <=> (R)-(+)-Citronellal. beta-Citronellol + NAD+ <=> (R)-(+)-Citronellal + NADH + H+ (R10125, EC 1.1.1.-). Catalysed by citronellol/citronellal dehydrogenase: MIZ01_1631.
- Fe-coproporphyrin III <=> Coproporphyrin III. Fe-coproporphyrin III + 2 H+ <=> Coproporphyrin III + Fe2+ (R11329, EC 4.99.1.9). Catalysed by protoporphyrin/coproporphyrin ferrochelatase: MIZ01_0977.
- Aminofructose 6-phosphate <=> Iminoerythrose 4-phosphate. Aminofructose 6-phosphate + D-Ribose 5-phosphate <=> Iminoerythrose 4-phosphate + Sedoheptulose 7-phosphate (R06590, EC 2.2.1.1). Catalysed by transketolase: MIZ01_0014.
- AMP <=> ADP. ATP + AMP <=> 2 ADP (R00127, EC 2.7.4.3). Catalysed by adenylate kinase: MIZ01_1151.
- IMP <=> 1-(5'-Phosphoribosyl)-5-formamido-4-imidazolecarboxamide. IMP + H2O <=> 1-(5'-Phosphoribosyl)-5-formamido-4-imidazolecarboxamide (R01127, EC 3.5.4.10). Catalysed by phosphoribosylaminoimidazolecarboxamide formyltransferase / IMP cyclohydrolase: MIZ01_0194.
- IMP <=> Xanthosine 5'-phosphate. IMP + NAD+ + H2O <=> Xanthosine 5'-phosphate + NADH + H+ (R01130, EC 1.1.1.205). Catalysed by IMP dehydrogenase: MIZ01_1268.
- Xanthosine 5'-phosphate <=> Xanthine. Xanthosine 5'-phosphate + Diphosphate <=> Xanthine + 5-Phospho-alpha-D-ribose 1-diphosphate (R02142, EC 2.4.2.8). Catalysed by hypoxanthine phosphoribosyltransferase: MIZ01_1683.
- Xanthosine 5'-phosphate <=> Xanthosine. Xanthosine 5'-phosphate + H2O <=> Xanthosine + Orthophosphate (R02719, EC 3.1.3.5). Catalysed by 5'/3'-nucleotidase: MIZ01_0230.
- Xanthosine <=> Xanthine. Xanthosine + Orthophosphate <=> Xanthine + alpha-D-Ribose 1-phosphate (R02297, EC 2.4.2.1). Catalysed by purine/pyrimidine-nucleoside phosphorylase: MIZ01_0952.
- Sulfate <=> Adenylyl sulfate. ATP + Sulfate <=> Diphosphate + Adenylyl sulfate (R00529, EC 2.7.7.4). Catalysed by sulfate adenylyltransferase subunit 1: MIZ01_0968; sulfate adenylyltransferase subunit 2: MIZ01_0967; sulfate adenylyltransferase: MIZ01_1492.
- L-Asparagine <=> L-Aspartate. ATP + L-Aspartate + L-Glutamine + H2O <=> AMP + Diphosphate + L-Asparagine + L-Glutamate (R00578, EC 6.3.5.4). Catalysed by asparagine synthase (glutamine-hydrolysing): MIZ01_1724.
- Ethanol <=> Acetaldehyde. Ethanol + NADP+ <=> Acetaldehyde + NADPH + H+ (R00746, EC 1.1.1.2). Catalysed by alcohol/geraniol dehydrogenase (NADP+): MIZ01_1789.
- 5-Phosphoribosylamine <=> 5-Phospho-alpha-D-ribose 1-diphosphate. 5-Phosphoribosylamine + Diphosphate + L-Glutamate <=> L-Glutamine + 5-Phospho-alpha-D-ribose 1-diphosphate + H2O (R01072, EC 2.4.2.14). Catalysed by amidophosphoribosyltransferase: MIZ01_1863.
- L-Leucine <=> 4-Methyl-2-oxopentanoate. L-Leucine + 2-Oxoglutarate <=> 4-Methyl-2-oxopentanoate + L-Glutamate (R01090, EC 2.6.1.42). Catalysed by branched-chain amino acid aminotransferase: MIZ01_1852.
- beta-D-Glucose <=> beta-D-Glucose 6-phosphate. ATP + beta-D-Glucose <=> ADP + beta-D-Glucose 6-phosphate (R01600, EC 2.7.1.2). Catalysed by glucokinase: MIZ01_0923.
- Apo-[acyl-carrier protein] <=> Acyl-carrier protein. CoA + Apo-[acyl-carrier protein] <=> Adenosine 3',5'-bisphosphate + Acyl-carrier protein (R01625, EC 2.7.8.7). Catalysed by holo-[acyl-carrier protein] synthase: MIZ01_1692.
- alpha-D-Glucose <=> alpha-D-Glucose 6-phosphate. ATP + alpha-D-Glucose <=> ADP + alpha-D-Glucose 6-phosphate (R01786, EC 2.7.1.2). Catalysed by glucokinase: MIZ01_0923.
- N-Acetylornithine <=> N-Acetyl-L-glutamate 5-semialdehyde. N-Acetylornithine + 2-Oxoglutarate <=> N-Acetyl-L-glutamate 5-semialdehyde + L-Glutamate (R02283, EC 2.6.1.11). Catalysed by acetylornithine/N-succinyldiaminopimelate aminotransferase: MIZ01_0957.
- 5-Phosphoribosylamine <=> 5'-Phosphoribosylglycinamide. ATP + 5-Phosphoribosylamine + Glycine <=> ADP + Orthophosphate + 5'-Phosphoribosylglycinamide (R04144, EC 6.3.4.13). Catalysed by phosphoribosylamine---glycine ligase: MIZ01_0195.
- 5'-Phosphoribosylglycinamide <=> 5'-Phosphoribosyl-N-formylglycinamide. 10-Formyltetrahydrofolate + 5'-Phosphoribosylglycinamide <=> Tetrahydrofolate + 5'-Phosphoribosyl-N-formylglycinamide (R04325, EC 2.1.2.2). Catalysed by phosphoribosylglycinamide formyltransferase 1: MIZ01_0882.
- 5'-Phosphoribosyl-N-formylglycinamide <=> 2-(Formamido)-N1-(5'-phosphoribosyl)acetamidine. ATP + 5'-Phosphoribosyl-N-formylglycinamide + L-Glutamine + H2O <=> ADP + Orthophosphate + 2-(Formamido)-N1-(5'-phosphoribosyl)acetamidine + L-Glutamate (R04463, EC 6.3.5.3). Catalysed by phosphoribosylformylglycinamidine synthase: MIZ01_1056.
- 2-(Formamido)-N1-(5'-phosphoribosyl)acetamidine <=> Aminoimidazole ribotide. ATP + 2-(Formamido)-N1-(5'-phosphoribosyl)acetamidine <=> ADP + Orthophosphate + Aminoimidazole ribotide (R04208, EC 6.3.3.1). Catalysed by phosphoribosylformylglycinamidine cyclo-ligase: MIZ01_0883.
- 5-Carboxyamino-1-(5-phospho-D-ribosyl)imidazole <=> 1-(5-Phospho-D-ribosyl)-5-amino-4-imidazolecarboxylate (R07405, EC 5.4.99.18). Catalysed by 5-(carboxyamino)imidazole ribonucleotide mutase: MIZ01_0024, MIZ01_0478.
- 1-(5-Phospho-D-ribosyl)-5-amino-4-imidazolecarboxylate <=> 1-(5'-Phosphoribosyl)-5-amino-4-(N-succinocarboxamide)-imidazole. ATP + 1-(5-Phospho-D-ribosyl)-5-amino-4-imidazolecarboxylate + L-Aspartate <=> ADP + Orthophosphate + 1-(5'-Phosphoribosyl)-5-amino-4-(N-succinocarboxamide)-imidazole (R04591, EC 6.3.2.6). Catalysed by phosphoribosylaminoimidazole-succinocarboxamide synthase: MIZ01_0025.
- 1-(5'-Phosphoribosyl)-5-amino-4-(N-succinocarboxamide)-imidazole <=> 1-(5'-Phosphoribosyl)-5-amino-4-imidazolecarboxamide. 1-(5'-Phosphoribosyl)-5-amino-4-(N-succinocarboxamide)-imidazole <=> Fumarate + 1-(5'-Phosphoribosyl)-5-amino-4-imidazolecarboxamide (R04559, EC 4.3.2.2). Catalysed by adenylosuccinate lyase: MIZ01_0892.
- 1-(5'-Phosphoribosyl)-5-amino-4-imidazolecarboxamide <=> 1-(5'-Phosphoribosyl)-5-formamido-4-imidazolecarboxamide. 10-Formyltetrahydrofolate + 1-(5'-Phosphoribosyl)-5-amino-4-imidazolecarboxamide <=> Tetrahydrofolate + 1-(5'-Phosphoribosyl)-5-formamido-4-imidazolecarboxamide (R04560, EC 2.1.2.3). Catalysed by phosphoribosylaminoimidazolecarboxamide formyltransferase / IMP cyclohydrolase: MIZ01_0194.
- 5'-Phosphoribosylglycinamide <=> 5'-Phosphoribosyl-N-formylglycinamide. Formate + ATP + 5'-Phosphoribosylglycinamide <=> ADP + Orthophosphate + 5'-Phosphoribosyl-N-formylglycinamide (R06974, EC 6.3.1.21). Catalysed by phosphoribosylglycinamide formyltransferase 2: MIZ01_1255.
- 2-Octaprenyl-6-methoxy-1,4-benzoquinone <=> 2-Octaprenyl-3-methyl-6-methoxy-1,4-benzoquinone. 2-Octaprenyl-6-methoxy-1,4-benzoquinone + S-Adenosyl-L-methionine <=> 2-Octaprenyl-3-methyl-6-methoxy-1,4-benzoquinone + S-Adenosyl-L-homocysteine (R04990). Catalysed by demethylmenaquinone methyltransferase / 2-methoxy-6-polyprenyl-1,4-benzoquinol methylase: MIZ01_2706.
- 2-Octaprenyl-3-methyl-5-hydroxy-6-methoxy-1,4-benzoquinone <=> Ubiquinone-8. 2-Octaprenyl-3-methyl-5-hydroxy-6-methoxy-1,4-benzoquinone + S-Adenosyl-L-methionine <=> Ubiquinone-8 + S-Adenosyl-L-homocysteine (R05614, EC 2.1.1.64). Catalysed by 2-polyprenyl-6-hydroxyphenyl methylase / 3-demethylubiquinone-9 3-methyltransferase: MIZ01_1819.
- UDP-glucose <=> D-Glucose 1-phosphate. UTP + D-Glucose 1-phosphate <=> Diphosphate + UDP-glucose (R00289, EC 2.7.7.9). Catalysed by UTP--glucose-1-phosphate uridylyltransferase: MIZ01_1684.
- D-Fructose <=> D-Fructose 6-phosphate. ATP + D-Fructose <=> ADP + D-Fructose 6-phosphate (R00760, EC 2.7.1.4). Catalysed by fructokinase: MIZ01_1549.
- UDP-glucose <=> alpha,alpha'-Trehalose 6-phosphate. UDP-glucose + alpha-D-Glucose 6-phosphate <=> UDP + alpha,alpha'-Trehalose 6-phosphate (R02737, EC 2.4.1.15). Catalysed by trehalose 6-phosphate synthase: MIZ01_2251.
- alpha,alpha'-Trehalose 6-phosphate <=> alpha,alpha-Trehalose. alpha,alpha'-Trehalose 6-phosphate + H2O <=> alpha,alpha-Trehalose + Orthophosphate (R02778, EC 3.1.3.12). Catalysed by trehalose 6-phosphate phosphatase: MIZ01_2252.
- Prephytoene diphosphate <=> all-trans-Phytoene + Diphosphate (R07270, EC 2.5.1.32). Catalysed by 15-cis-phytoene synthase: MIZ01_1240.
- Enzyme N6-(dihydrolipoyl)lysine + NAD+ <=> Enzyme N6-(lipoyl)lysine + NADH + H+ (R07618, EC 1.8.1.4). Catalysed by dihydrolipoyl dehydrogenase: MIZ01_2234.

## Other genes on the map
- MIZ01_0868: pyruvate, phosphate dikinase [K01006; EC 2.7.9.1]
- MIZ01_1372: phosphate acyltransferase [K03621; EC 2.3.1.274]

## Modules complete in this genome
- Valine/isoleucine biosynthesis, pyruvate => valine / 2-oxobutanoate => isoleucine (M00019)
- Cysteine biosynthesis, serine => cysteine (M00021)
- Shikimate pathway, phosphoenolpyruvate + erythrose-4P => chorismate (M00022)
- Tryptophan biosynthesis, chorismate => tryptophan (M00023)
- Histidine biosynthesis, PRPP => histidine (M00026)
- Ubiquinone biosynthesis, prokaryotes, chorismate (+ polyprenyl-PP) => ubiquinol (M00117)
- Threonine biosynthesis, aspartate => homoserine => threonine (M00018)
- Heme biosynthesis, plants and bacteria, glutamate => heme (M00121)
- Leucine biosynthesis, 2-oxoisovalerate => 2-oxoisocaproate (M00432)
- Siroheme biosynthesis, glutamyl-tRNA => siroheme (M00846)
- dTDP-L-Rha biosynthesis, Glc-1P => dTDP-L-Rha (M00793)

## Related pathways
- Glycolysis / Gluconeogenesis; Citrate cycle (TCA cycle); Pentose phosphate pathway; Ubiquinone and other terpenoid-quinone biosynthesis; Arginine biosynthesis; Purine metabolism; Alanine, aspartate and glutamate metabolism; Glycine, serine and threonine metabolism; Monobactam biosynthesis; Cysteine and methionine metabolism; Valine, leucine and isoleucine degradation; Valine, leucine and isoleucine biosynthesis; Lysine biosynthesis; Carbapenem biosynthesis; Histidine metabolism; Tryptophan metabolism; Phenylalanine, tyrosine and tryptophan biosynthesis; Novobiocin biosynthesis; Starch and sucrose metabolism; Streptomycin biosynthesis; Polyketide sugar unit biosynthesis; Acarbose and validamycin biosynthesis; Glycerophospholipid metabolism; alpha-Linolenic acid metabolism; Glyoxylate and dicarboxylate metabolism; Butanoate metabolism; Riboflavin metabolism; Pantothenate and CoA biosynthesis; Porphyrin metabolism; Terpenoid backbone biosynthesis; Carotenoid biosynthesis; Biosynthesis of various plant secondary metabolites
